One subsystem of iJO1366_ENGINEERED (hscotthinton/COBRApy-based_Metabolic_Modeling_Course), a genome-scale metabolic model of Escherichia coli str. K-12 substr. MG1655: 14 reactions and 15 genes.

1. D-serine dehydrogenase
   NADP+ + D-Serine ⇌ NADPH + 2-Aminomalonate semialdehyde + H+  (cytoplasm)
   Genes: ydfG [b1539]

2. L-serine dehydrogenase, EC 1.1.1.276
   NADP+ + L-Serine ⇌ NADPH + H+ + 2-Aminomalonate semialdehyde  (cytoplasm)
   Genes: ydfG [b1539]

3. glycerate kinase, EC 2.7.1.165, 2.7.1.31
   (R)-Glycerate + ATP → D-Glycerate 2-phosphate + H+ + ADP  (cytoplasm)
   Genes: garK [b3124]

4. N-methyltryptophan oxidase, EC 1.5.3.2
   N-Methyltryptophan + O2 + H2O → Hydrogen peroxide + L-Tryptophan + Formaldehyde  (cytoplasm)
   Genes: solA [b1059]

5. phosphoglycerate dehydrogenase, EC 1.1.1.95
   NAD+ + 3-Phospho-D-glycerate → H+ + 3-Phosphohydroxypyruvate + NADH  (cytoplasm)
   Genes: serA [b2913]

6. phosphoserine transaminase, EC 2.6.1.52
   3-Phosphohydroxypyruvate + L-Glutamate → 2-Oxoglutarate + O-Phospho-L-serine  (cytoplasm)
   Genes: serC [b0907]

7. phosphoserine phosphatase (L-serine), EC 3.1.3.3
   H2O + O-Phospho-L-serine → L-Serine + Phosphate  (cytoplasm)
   Genes: serB [b4388]

8. glycine hydroxymethyltransferase, reversible, EC 2.1.2.1
   L-Serine + 5,6,7,8-Tetrahydrofolate ⇌ 5,10-Methylenetetrahydrofolate + H2O + Glycine  (cytoplasm)
   Genes: glyA [b2551]

9. glycine C-acetyltransferase, EC 2.3.1.29, 2.3.1.37
   Glycine + Acetyl-CoA ⇌ CoA + L-2-Amino-3-oxobutanoate  (cytoplasm)
   Genes: kbl [b3617]

10. L-serine deaminase, EC 4.3.1.15, 4.3.1.17, 4.3.1.19
   L-Serine → Pyruvate + Ammonium  (cytoplasm)
   Genes: tdcG [b4471] or sdaA [b1814] or sdaB [b2797] or tnaA [b3708]

11. phospho-L-serine phosphatase (periplasmic), EC 3.1.3.3
   O-Phospho-L-serine + H2O → L-Serine + Phosphate  (periplasm)
   Genes: aphA [b4055]

12. sarcosine oxidase, EC 1.5.3.1
   Sarcosine + H2O + O2 → Glycine + Hydrogen peroxide + Formaldehyde  (cytoplasm)
   Genes: solA [b1059]

13. D-serine deaminase, EC 4.3.1.18
   D-Serine → Ammonium + Pyruvate  (cytoplasm)
   Genes: dsdA [b2366]

14. L-threonine dehydrogenase, EC 1.1.1.103
   NAD+ + L-Threonine → NADH + L-2-Amino-3-oxobutanoate + H+  (cytoplasm)
   Genes: tdh [b3616]

Genes: ydfG, glyA, kbl, garK, solA, serA, serC, serB, aphA, dsdA, tdcG, sdaA, sdaB, tnaA, tdh

Subsystem: Glycine and Serine Metabolism